One subsystem of Leuconostoc_mesenteroides_subsp_cremoris_ATCC_19254 (opencobra/cobratoolbox), a genome-scale metabolic model of Leuconostoc mesenteroides: 5 reactions and 4 genes.

- cellobiose + H2O → 2 D-glucose in the cytosol. 1,4-beta-D-Glucan glucohydrolase (EC 3.2.1.21, 3.2.1.74), encoded by 586220.3.peg.886 and 586220.3.peg.887 and 586220.3.peg.888.
- H2O + alpha-Methyl-D-glucoside ⇌ D-glucose + methanol in the cytosol. beta-glucosidase (methyl-alpha-D-glucoside), encoded by 586220.3.peg.886 and 586220.3.peg.887 and 586220.3.peg.888.
- H2O + beta-Methylglucoside ⇌ D-glucose + methanol in the cytosol. beta-glucosidase, encoded by 586220.3.peg.886 and 586220.3.peg.887 and 586220.3.peg.888.
- cellobiose + H2O ⇌ 2 beta D-glucose in the cytosol. 1,4-beta-D-Glucan glucohydrolase, reversible, encoded by 586220.3.peg.886 and 586220.3.peg.887 and 586220.3.peg.888.
- H2O + alpha,alpha-Trehalose 6-phosphate → D-Glucose 6-phosphate + D-glucose in the cytosol. trehalose-6-phosphate hydrolase (EC 3.2.1.122, 3.2.1.93), encoded by 586220.3.peg.694.

Subsystem: Starch and sucrose metabolism